Novobiocin biosynthesis - Xanthomonas oryzae pv. oryzae PXO99A
KEGG pathway xop00401
Organism: Xanthomonas oryzae pv. oryzae PXO99A (Prokaryotes > Bacteria > other Gammaproteobacteria > Xanthomonas)
Projected from a reference pathway through KEGG orthologs, so not all of it need apply to this organism.
Class: Metabolism > Biosynthesis of other secondary metabolites

## Reactions
L-Tyrosine <=> 3-(4-Hydroxyphenyl)pyruvate. L-Tyrosine + 2-Oxoglutarate <=> 3-(4-Hydroxyphenyl)pyruvate + L-Glutamate (R00734, EC 2.6.1.57, 2.6.1.9). Catalysed by histidinol-phosphate aminotransferase: hisC (PXO_00834); aromatic-amino-acid transaminase: PXO_03468.
Prephenate => 3-(4-Hydroxyphenyl)pyruvate. Prephenate + NAD+ <=> 3-(4-Hydroxyphenyl)pyruvate + CO2 + NADH + H+ (R01728, EC 1.3.1.12). Catalysed by prephenate dehydrogenase: PXO_01188.
